One subsystem of GCF_009874155.1 (pascalaldo/bigg_models_data), a genome-scale metabolic model of an organism or community that the file does not name: 7 reactions and 17 genes.
The model file names no subsystems; reactions are grouped by the subsystem or pathway that their identifiers have in BiGG, VMH, KEGG or MetaCyc, so a group may be only a fragment of its pathway.

1. ATP synthase (four protons for one ATP) (periplasm), EC 3.6.3.14
   ADP [cytosol] + 4 H+ [periplasm] + Phosphate [cytosol] ⇌ ATP [cytosol] + H2O [cytosol] + 3 H+ [cytosol]
   Genes: CLOINNGCF_009874155_08630 or (CLOINNGCF_009874155_08625 and CLOINNGCF_009874155_08630)

2. Calcium transport via ABC system, EC 3.6.3.8
   ATP [cytosol] + Calcium [extracellular space] + H2O [cytosol] → ADP [cytosol] + Calcium [cytosol] + H+ [cytosol] + Phosphate [cytosol]
   Genes: CLOINNGCF_009874155_03875 or CLOINNGCF_009874155_17135

3. Nitrite Reductase (NADH), EC 1.7.1.15, 1.7.1.4
   5 H+ + 3 NADH + Nitrite → 2 H2O + 3 NAD+ + Ammonium  (cytosol)
   Genes: CLOINNGCF_009874155_04565 or CLOINNGCF_009874155_05660

4. Quinol monooxygenase (Ubiquinol-8)
   2 O2 + Ubiquinol-8 → 2 H+ + 2 Superoxide anion + Ubiquinone-8  (cytosol)

5. Thioredoxin reductase (NADPH), EC 1.6.4.5, 1.8.1.9
   H+ + NADPH + Oxidized thioredoxin → NADP+ + Reduced thioredoxin  (cytosol)
   Genes: CLOINNGCF_009874155_02445 or CLOINNGCF_009874155_04010 or CLOINNGCF_009874155_05065 or CLOINNGCF_009874155_14780 or CLOINNGCF_009874155_14785 or CLOINNGCF_009874155_17650 or CLOINNGCF_009874155_17655 or CLOINNGCF_009874155_19300 or CLOINNGCF_009874155_20630

6. Cytochrome oxidase bd (menaquinol-8: 2 protons) (periplasm)
   2 H+ [cytosol] + Menaquinol 8 [cytosol] + 0.5 O2 [cytosol] → H2O [cytosol] + 2 H+ [periplasm] + Menaquinone 8 [cytosol]
   Genes: CLOINNGCF_009874155_08385

7. NADPH Quinone Reductase (Menaquinone-8)
   H+ + Menaquinone 8 + NADPH → Menaquinol 8 + NADP+  (cytosol)
   Genes: CLOINNGCF_009874155_20250

Genes: CLOINNGCF_009874155_08630, CLOINNGCF_009874155_08625, CLOINNGCF_009874155_03875, CLOINNGCF_009874155_17135, CLOINNGCF_009874155_08385, CLOINNGCF_009874155_20250, CLOINNGCF_009874155_04565, CLOINNGCF_009874155_05660, CLOINNGCF_009874155_02445, CLOINNGCF_009874155_04010, CLOINNGCF_009874155_05065, CLOINNGCF_009874155_14780, CLOINNGCF_009874155_14785, CLOINNGCF_009874155_17650, CLOINNGCF_009874155_17655, CLOINNGCF_009874155_19300, CLOINNGCF_009874155_20630

Subsystem: Oxidative Phosphorylation